Propanoate metabolism in Kluyvera ascorbata ATCC 33433
Subsystem of Kluyvera_ascorbata_ATCC_33433 (opencobra/cobratoolbox), a genome-scale metabolic model of Kluyvera ascorbata ATCC 33433. It holds 14 reactions and 20 genes.

reaction | equation | compartment | EC | gene rule | PMID
2HBO: 2-Hydroxybutyrate:NAD+ Oxidoreductase | 2-Hydroxybutyrate + Nicotinamide adenine dinucleotide <=> 2-Oxobutanoate + proton + Nicotinamide adenine dinucleotide - reduced | cytosol | 1.1.1.27 | g.241367.CDS.4457 or g.241367.CDS.2795 | -
OBTFL: 2-Oxobutanoate formate lyase | 2-Oxobutanoate + Coenzyme A => Formate + Propanoyl-CoA | cytosol | 2.3.1, 2.3.1.54 | g.241367.CDS.2227 or g.241367.CDS.1714 or g.241367.CDS.2445 or g.241367.CDS.1392 or g.241367.CDS.1437 | -
MCITS: 2-Methylcitrate Synthase | Water + Oxaloacetate + Propanoyl-CoA => 2-methylcitrate(3-) + Coenzyme A + proton | cytosol | 2.3.3.5 | g.241367.CDS.4499 or g.241367.CDS.2211 | -
MCITD: 2-methylcitrate dehydratase | 2-methylcitrate(3-) => (Z)-but-2-ene-1,2,3-tricarboxylate + Water | cytosol | 4.2.1.79 | g.241367.CDS.4174 | -
PTA2: Phosphate acetyltransferase | hydrogenphosphate + Propanoyl-CoA => Coenzyme A + Propanoyl phosphate | cytosol | 2.3.1.222, 2.3.1.8 | g.241367.CDS.1759 | -
PPAKr: Propionate kinase | ADP + Propanoyl phosphate <=> ATP + propionate | cytosol | 2.7.2.15 | g.241367.CDS.1980 | -
ACCOAL: Acetate Coenzyme A Ligase (ADP-Forming) | ATP + Coenzyme A + propionate => ADP + hydrogenphosphate + Propanoyl-CoA | cytosol | 6.2.1.13 | g.241367.CDS.3448 and g.241367.CDS.4153 | -
PYRCT: S 2 Methyl 3 oxopropanoyl CoA pyruvate carboxyltransferase | (S)-methylmalonyl-CoA(5-) + pyruvate <=> Oxaloacetate + Propanoyl-CoA | cytosol | - | g.241367.CDS.1957 | -
MALCOAPYRCT: Malonyl CoA pyruvate carboxytransferase | Malonyl-CoA + pyruvate <=> Acetyl-CoA + Oxaloacetate | cytosol | - | g.241367.CDS.1957 | -
ACS2: Acetyl Coenzyme A Synthase (Propionate) | ATP + Coenzyme A + propionate => AMP + Propanoyl-CoA + Diphosphate | cytosol | 6.2.1.17 | g.241367.CDS.4153 | -
3HPPD: 3-Hydroxypropionate Dehydrogenase | 3-hydroxypropionate + Nicotinamide adenine dinucleotide <=> proton + 3-oxopropanoate + Nicotinamide adenine dinucleotide - reduced | cytosol | 1.1.1.59 | g.241367.CDS.4305 | -
MMSAD5: 3-Oxopropanoate:NADP+ oxidoreductase (decarboxylating, CoA-acetylating) | Coenzyme A + 3-oxopropanoate + Nicotinamide adenine dinucleotide phosphate <=> proton + Malonyl-CoA + Nicotinamide adenine dinucleotide phosphate - reduced | cytosol | - | g.241367.CDS.658 or g.241367.CDS.1883 | -
AACOAT: Acetoacetyl Coenzyme A:Acetate Coa-Transferase | acetoacetate + ATP + Coenzyme A => Acetoacetyl-CoA + AMP + Diphosphate | cytosol | 6.2.1.16 | unknown gene and g.241367.CDS.3870 | -
MCITL2: methylisocitrate lyase | (2S,3R)-3-hydroxybutane-1,2,3-tricarboxylate <=> pyruvate + Succinate | cytosol | 4.1.3.30 | g.241367.CDS.4271 | -